Fatty acid biosynthesis in Bacillus cereus (strain B4264)
Subsystem of Path2Models BMID000000141991, a genome-scale metabolic model of Bacillus cereus (strain B4264). It holds 44 reactions and 27 genes.
The model assigns no subsystems; reactions are grouped by the KEGG pathway of their KEGG reaction, so a group may be only a fragment of its pathway. Arrows are two-way because the pipeline did not curate directions.

reaction | equation | compartment | EC | gene rule | PMID
MNXR1839_i: R07765 | H(+) + NADH(2-) + (2E)-Octadecenoyl-[acp] ⇌ Octadecanoyl-[acyl-carrier protein] + NAD(+) | intracellular | 1.3.1.93 | BCB4264_A1272 | -
MNXR1835_i: Hexadecanoyl-[acyl-carrier protein]:malonyl-CoA C-acyltransferase(decarboxylating, oxoacyl- and enoyl-reducing) | H(+) + NADH(2-) + trans-Hexadec-2-enoyl-[acp] ⇌ NAD(+) + palmitoyl-[acyl-carrier protein] | intracellular | 1.3.1.9, 2.3.1.86 | BCB4264_A1272 | -
MNXR36453_i: R07762 | CO(2) + 3-Oxostearoyl-[acp] + holo-[acyl-carrier protein] ⇌ carboxyacetyl-[acyl-carrier protein] + palmitoyl-[acyl-carrier protein] | intracellular | 2.3.1.179, 2.3.1.199, 2.3.1.41 | BCB4264_A1229 | -
MNXR1836_i: Hexadecanoyl-[acyl-carrier protein:malonyl-CoA C-acyltransferase(decarboxylating, oxoacyl- and enoyl-reducing and thioester-hydrolysing) | H(+) + trans-Hexadec-2-enoyl-[acp] + NADPH ⇌ NADP(+) + palmitoyl-[acyl-carrier protein] | intracellular | 1.3.1.10, 2.3.1.85 | BCB4264_A1272 | -
MNXR192_i: R07763 | H(+) + 3-Oxostearoyl-[acp] + NADPH ⇌ 3-Hydroxyoctadecanoyl-[acp] + NADP(+) | intracellular | 1.1.1.100 | BCB4264_A0196 or BCB4264_A1097 or BCB4264_A1964 or BCB4264_A3339 or BCB4264_A3663 or BCB4264_A3884 or BCB4264_A3950 or BCB4264_A4732 | -
MNXR148_i: R07764 | H2O + (2E)-Octadecenoyl-[acp] ⇌ 3-Hydroxyoctadecanoyl-[acp] | intracellular | 4.2.1.134 | BCB4264_A2917 or BCB4264_A5399 | -
MNXR190_i: (3R)-3-Hydroxypalmitoyl-[acyl-carrier-protein]:NADP+ oxidoreductase | H(+) + 3-oxopalmitoyl-[acyl-carrier protein] + NADPH ⇌ (3R)-3-Hydroxypalmitoyl-[acyl-carrier protein] + NADP(+) | intracellular | 1.1.1.100, 2.3.1.85, 2.3.1.86 | BCB4264_A0196 or BCB4264_A1097 or BCB4264_A1964 or BCB4264_A3339 or BCB4264_A3663 or BCB4264_A3884 or BCB4264_A3950 or BCB4264_A4732 | -
MNXR146_i: (3R)-3-Hydroxypalmitoyl-[acyl-carrier-protein] hydro-lyase | H2O + trans-Hexadec-2-enoyl-[acp] ⇌ (3R)-3-Hydroxypalmitoyl-[acyl-carrier protein] | intracellular | 2.3.1.85, 2.3.1.86, 4.2.1.59, 4.2.1.61 | BCB4264_A2917 or BCB4264_A5399 | -
MNXR188_i: (3R)-3-Hydroxytetradecanoyl-[acyl-carrier-protein]:NADP+ oxidoreductase | H(+) + 3-Oxotetradecanoyl-[acp] + NADPH ⇌ (3R)-3-Hydroxytetradecanoyl-[acyl-carrier protein] + NADP(+) | intracellular | 1.1.1.100, 2.3.1.85, 2.3.1.86 | BCB4264_A0196 or BCB4264_A1097 or BCB4264_A1964 or BCB4264_A3339 or BCB4264_A3663 or BCB4264_A3884 or BCB4264_A3950 or BCB4264_A4732 | -
MNXR144_i: (3R)-3-Hydroxypalmitoyl-[acyl-carrier-protein] hydro-lyase | H2O + trans-Tetradec-2-enoyl-[acp] ⇌ (3R)-3-Hydroxytetradecanoyl-[acyl-carrier protein] | intracellular | 2.3.1.85, 2.3.1.86, 4.2.1.59, 4.2.1.61 | BCB4264_A2917 or BCB4264_A5399 | -
MNXR186_i: (3R)-3-Hydroxydodecanoyl-[acyl-carrier-protein]:NADP+ oxidoreductase | H(+) + 3-Oxododecanoyl-[acp] + NADPH ⇌ (R)-3-Hydroxydodecanoyl-[acp] + NADP(+) | intracellular | 1.1.1.100, 2.3.1.85, 2.3.1.86 | BCB4264_A0196 or BCB4264_A1097 or BCB4264_A1964 or BCB4264_A3339 or BCB4264_A3663 or BCB4264_A3884 or BCB4264_A3950 or BCB4264_A4732 | -
MNXR142_i: (3R)-3-Hydroxybutanoyl-[acyl-carrier-protein] hydro-lyase | H2O + trans-Dodec-2-enoyl-[acp] ⇌ (R)-3-Hydroxydodecanoyl-[acp] | intracellular | 2.3.1.85, 2.3.1.86, 4.2.1.58, 4.2.1.59, 4.2.1.60, 4.2.1.61 | BCB4264_A2917 or BCB4264_A5399 | -
MNXR185_i: (3R)-3-Hydroxydecanoyl-[acyl-carrier-protein]:NADP+ oxidoreductase | H(+) + 3-Oxodecanoyl-[acp] + NADPH ⇌ (3R)-3-Hydroxydecanoyl-[acyl-carrier protein] + NADP(+) | intracellular | 1.1.1.100, 2.3.1.85, 2.3.1.86 | BCB4264_A0196 or BCB4264_A1097 or BCB4264_A1964 or BCB4264_A3339 or BCB4264_A3663 or BCB4264_A3884 or BCB4264_A3950 or BCB4264_A4732 | -
MNXR141_i: (3R)-3-Hydroxybutanoyl-[acyl-carrier-protein] hydro-lyase | H2O + trans-Dec-2-enoyl-[acp] ⇌ (3R)-3-Hydroxydecanoyl-[acyl-carrier protein] | intracellular | 2.3.1.85, 2.3.1.86, 4.2.1.58, 4.2.1.59, 4.2.1.60, 4.2.1.61 | BCB4264_A2917 or BCB4264_A5399 | -
MNXR196_i: (3R)-3-Hydroxyoctanoyl-[acyl-carrier-protein]:NADP+ oxidoreductase | H(+) + 3-Oxooctanoyl-[acp] + NADPH ⇌ (3R)-3-Hydroxyoctanoyl-[acyl-carrier protein] + NADP(+) | intracellular | 1.1.1.100, 2.3.1.85, 2.3.1.86 | BCB4264_A0196 or BCB4264_A1097 or BCB4264_A1964 or BCB4264_A3339 or BCB4264_A3663 or BCB4264_A3884 or BCB4264_A3950 or BCB4264_A4732 | -
MNXR152_i: (3R)-3-Hydroxybutanoyl-[acyl-carrier-protein] hydro-lyase | H2O + trans-Oct-2-enoyl-[acp] ⇌ (3R)-3-Hydroxyoctanoyl-[acyl-carrier protein] | intracellular | 2.3.1.85, 2.3.1.86, 4.2.1.58, 4.2.1.59, 4.2.1.61 | BCB4264_A2917 or BCB4264_A5399 | -
MNXR195_i: (3R)-3-Hydroxyhexanoyl-[acyl-carrier-protein]:NADP+ oxidoreductase | H(+) + 3-Oxohexanoyl-[acp] + NADPH ⇌ (R)-3-Hydroxyhexanoyl-[acp] + NADP(+) | intracellular | 1.1.1.100, 2.3.1.85, 2.3.1.86 | BCB4264_A0196 or BCB4264_A1097 or BCB4264_A1964 or BCB4264_A3339 or BCB4264_A3663 or BCB4264_A3884 or BCB4264_A3950 or BCB4264_A4732 | -
MNXR151_i: (3R)-3-Hydroxybutanoyl-[acyl-carrier-protein] hydro-lyase | H2O + trans-Hex-2-enoyl-[acp] ⇌ (R)-3-Hydroxyhexanoyl-[acp] | intracellular | 2.3.1.85, 2.3.1.86, 4.2.1.58, 4.2.1.59 | BCB4264_A2917 or BCB4264_A5399 | -
MNXR15709_i: (3R)-3-Hydroxybutanoyl-[acyl-carrier protein]:NADP+ oxidoreductase | H(+) + acetoacetyl-[acyl-carrier protein] + NADPH ⇌ NADP(+) + (3R)-3-Hydroxybutanoyl-[acyl-carrier protein] | intracellular | 1.1.1.100, 2.3.1.85, 2.3.1.86 | BCB4264_A0196 or BCB4264_A1097 or BCB4264_A1964 or BCB4264_A3339 or BCB4264_A3663 or BCB4264_A3884 or BCB4264_A3950 or BCB4264_A4732 | -
MNXR7646_i: (3R)-3-Hydroxybutanoyl-[acyl-carrier-protein] hydro-lyase | H2O + But-2-enoyl-[acyl-carrier protein] ⇌ (3R)-3-Hydroxybutanoyl-[acyl-carrier protein] | intracellular | 4.2.1.58, 4.2.1.59 | BCB4264_A2917 or BCB4264_A5399 | -
MNXR1832_i: Tetradecanoyl-[acyl-carrier protein]:malonyl-CoA C-acyltransferase(decarboxylating, oxoacyl- and enoyl-reducing and thioester-hydrolysing) | H(+) + trans-Tetradec-2-enoyl-[acp] + NADPH ⇌ NADP(+) + myristoyl-[acyl-carrier protein] | intracellular | 1.3.1.10, 2.3.1.85 | BCB4264_A1272 | -
MNXR36129_i: Tetradecanoyl-[acyl-carrier protein]:malonyl-[acyl-carrier-protein] C-acyltransferase (decarboxylating) | CO(2) + 3-oxopalmitoyl-[acyl-carrier protein] + holo-[acyl-carrier protein] ⇌ carboxyacetyl-[acyl-carrier protein] + myristoyl-[acyl-carrier protein] | intracellular | 2.3.1.179, 2.3.1.180, 2.3.1.41, 2.3.1.85, 2.3.1.86 | BCB4264_A1229 | -
MNXR36022_i: Acyl-[acyl-carrier-protein]:malonyl-[acyl-carrier-protein] C-acyltransferase (decarboxylating) | acetyl-[acyl-carrier protein] + carboxyacetyl-[acyl-carrier protein] ⇌ acetoacetyl-[acyl-carrier protein] + CO(2) + holo-[acyl-carrier protein] | intracellular | 2.3.1.179, 2.3.1.180, 2.3.1.41, 2.3.1.85, 2.3.1.86 | BCB4264_A1228 or BCB4264_A1833 or BCB4264_A1229 | -
MNXR35617_i: acetyl-CoA:[acyl-carrier-protein] S-acetyltransferase | CoA + acetyl-[acyl-carrier protein] ⇌ acetyl-CoA(4-) + holo-[acyl-carrier protein] | intracellular | 2.3.1.179, 2.3.1.180, 2.3.1.38, 2.3.1.41, 2.3.1.85, 2.3.1.86 | BCB4264_A1228 or BCB4264_A1833 | -
MNXR54913_i: dodecanoyl-[acyl-carrier-protein]:malonyl-[acyl-carrier-protein] C-acyltransferase (decarboxylating) | CO(2) + 3-Oxotetradecanoyl-[acp] + holo-[acyl-carrier protein] ⇌ carboxyacetyl-[acyl-carrier protein] + a dodecanoyl-[acp] | intracellular | 2.3.1.179, 2.3.1.180, 2.3.1.41, 2.3.1.85, 2.3.1.86 | BCB4264_A1229 | -
MNXR55308_i: Dodecanoyl-[acyl-carrier protein]:malonyl-CoA C-acyltransferase(decarboxylating, oxoacyl- and enoyl-reducing) | H(+) + NADH(2-) + trans-Dodec-2-enoyl-[acp] ⇌ a dodecanoyl-[acp] + NAD(+) | intracellular | 1.3.1.9, 2.3.1.86 | BCB4264_A1272 | -
MNXR55309_i: Dodecanoyl-[acyl-carrier protein]: malonyl-CoA C-acyltransferase(decarboxylating, oxoacyl- and enoyl-reducing and thioester-hydrolysing) | H(+) + trans-Dodec-2-enoyl-[acp] + NADPH ⇌ NADP(+) + a dodecanoyl-[acp] | intracellular | 1.3.1.10, 2.3.1.85 | BCB4264_A1272 | -
MNXR36855_i: Dodecanoyl-[acyl-carrier-protein] hydrolase | H2O + a dodecanoyl-[acp] ⇌ H(+) + laurate + holo-[acyl-carrier protein] | intracellular | 3.1.2.14, 3.1.2.21 | - | -
MNXR36128_i: Decanoyl-[acyl-carrier protein]:malonyl-[acyl-carrier-protein] C-acyltransferase (decarboxylating) | CO(2) + 3-Oxododecanoyl-[acp] + holo-[acyl-carrier protein] ⇌ decanoyl-[acyl-carrier protein] + carboxyacetyl-[acyl-carrier protein] | intracellular | 2.3.1.179, 2.3.1.180, 2.3.1.41, 2.3.1.85, 2.3.1.86 | BCB4264_A1229 | -
MNXR1825_i: Decanoyl-[acyl-carrier protein]:malonyl-CoA C-acyltransferase(decarboxylating, oxoacyl- and enoyl-reducing) | H(+) + NADH(2-) + trans-Dec-2-enoyl-[acp] ⇌ decanoyl-[acyl-carrier protein] + NAD(+) | intracellular | 1.3.1.9, 2.3.1.86 | BCB4264_A1272 | -
MNXR1826_i: Decanoyl-[acyl-carrier protein]:malonyl-CoA C-acyltransferase(decarboxylating, oxoacyl- and enoyl-reducing and thioester-hydrolysing) | H(+) + trans-Dec-2-enoyl-[acp] + NADPH ⇌ decanoyl-[acyl-carrier protein] + NADP(+) | intracellular | 1.3.1.10, 2.3.1.85 | BCB4264_A1272 | -
MNXR1848_i: Octanoyl-[acyl-carrier protein]:malonyl-CoA C-acyltransferase(decarboxylating, oxoacyl- and enoyl-reducing and thioester-hydrolysing) | H(+) + trans-Oct-2-enoyl-[acp] + NADPH ⇌ NADP(+) + octanoyl-[acyl-carrier protein] | intracellular | 1.3.1.10, 2.3.1.85 | BCB4264_A1272 | -
MNXR1846_i: Hexanoyl-[acyl-carrier protein]:oxoacyl- and enoyl-reducing and thioester-hydrolysing) | H(+) + trans-Hex-2-enoyl-[acp] + NADPH ⇌ Hexanoyl-[acp] + NADP(+) | intracellular | 1.3.1.10, 2.3.1.85 | BCB4264_A1272 | -
MNXR36126_i: hexanoyl-[acyl-carrier protein]:malonyl-[acyl-carrier-protein] C-acyltransferase (decarboxylating) | CO(2) + 3-Oxooctanoyl-[acp] + holo-[acyl-carrier protein] ⇌ carboxyacetyl-[acyl-carrier protein] + Hexanoyl-[acp] | intracellular | 2.3.1.179, 2.3.1.180, 2.3.1.41, 2.3.1.85, 2.3.1.86 | BCB4264_A1229 | -
MNXR1845_i: Hexanoyl-[acyl-carrier protein]:malonyl-CoA C-acyltransferase(decarboxylating, oxoacyl- and enoyl-reducing) | H(+) + NADH(2-) + trans-Hex-2-enoyl-[acp] ⇌ Hexanoyl-[acp] + NAD(+) | intracellular | 1.3.1.9, 2.3.1.86 | BCB4264_A1272 | -
MNXR1831_i: Tetradecanoyl-[acyl-carrier protein]:malonyl-CoA C-acyltransferase(decarboxylating, oxoacyl- and enoyl-reducing) | H(+) + NADH(2-) + trans-Tetradec-2-enoyl-[acp] ⇌ myristoyl-[acyl-carrier protein] + NAD(+) | intracellular | 1.3.1.9, 2.3.1.86 | BCB4264_A1272 | -
MNXR1847_i: Octanoyl-[acyl-carrier protein]:malonyl-CoA C-acyltransferase(decarboxylating, oxoacyl- and enoyl-reducing) | H(+) + NADH(2-) + trans-Oct-2-enoyl-[acp] ⇌ NAD(+) + octanoyl-[acyl-carrier protein] | intracellular | 1.3.1.9, 2.3.1.86 | BCB4264_A1272 | -
MNXR1843_i: Butyryl-[acyl-carrier protein]:malonyl-CoA C-acyltransferase(decarboxylating, oxoacyl- and enoyl-reducing) | H(+) + NADH(2-) + But-2-enoyl-[acyl-carrier protein] ⇌ Butyryl-[acp] + NAD(+) | intracellular | 1.3.1.9, 2.3.1.86 | BCB4264_A1272 | -
MNXR36125_i: butyryl-[acyl-carrier protein]:malonyl-[acyl-carrier-protein] C-acyltransferase (decarboxylating) | CO(2) + 3-Oxohexanoyl-[acp] + holo-[acyl-carrier protein] ⇌ carboxyacetyl-[acyl-carrier protein] + Butyryl-[acp] | intracellular | 2.3.1.179, 2.3.1.180, 2.3.1.41, 2.3.1.85, 2.3.1.86 | BCB4264_A1229 | -
MNXR1844_i: Butyryl-[acyl-carrier protein]:malonyl-CoA C-acyltransferase(decarboxylating, oxoacyl- and enoyl-reducing and thioester-hydrolysing) | H(+) + But-2-enoyl-[acyl-carrier protein] + NADPH ⇌ Butyryl-[acp] + NADP(+) | intracellular | 1.3.1.10 | BCB4264_A1272 | -
MNXR36127_i: Octanoyl-[acyl-carrier protein]:malonyl-[acyl-carrier-protein] C-acyltransferase (decarboxylating) | CO(2) + 3-Oxodecanoyl-[acp] + holo-[acyl-carrier protein] ⇌ carboxyacetyl-[acyl-carrier protein] + octanoyl-[acyl-carrier protein] | intracellular | 2.3.1.179, 2.3.1.180, 2.3.1.41, 2.3.1.85, 2.3.1.86 | BCB4264_A1229 | -
MNXR35619_i: Malonyl-CoA:[acyl-carrier-protein] S-malonyltransferase | CoA + carboxyacetyl-[acyl-carrier protein] ⇌ malonyl-CoA(5-) + holo-[acyl-carrier protein] | intracellular | 2.3.1.0, 2.3.1.39, 2.3.1.85, 2.3.1.86 | BCB4264_A3951 | -
MNXR358_i: Acetyl-CoA:carbon-dioxide ligase (ADP-forming) | H(+) + malonyl-CoA(5-) + ADP + phosphate ⇌ acetyl-CoA(4-) + ATP + bicarbonate | intracellular | 6.4.1.2 | BCB4264_A2512 or BCB4264_A2513 or BCB4264_A4294 or BCB4264_A4295 or BCB4264_A4710 or BCB4264_A4711 | -
MNXR2003_i: Palmitate:CoA ligase (AMP-forming) | diphosphate(3-) + AMP + palmitoyl-CoA ⇌ palmitate + CoA + ATP | intracellular | 6.2.1.12, 6.2.1.3 | BCB4264_A1123 or BCB4264_A4634 or MetaCyc_GI1K_920_MONOMER or MetaCyc_GI1K_1116_MONOMER or MetaCyc_GI1K_1967_MONOMER or MetaCyc_GI1K_3707_MONOMER | -

Genes: BCB4264_A1272, BCB4264_A2917, BCB4264_A5399, BCB4264_A1229, BCB4264_A0196, BCB4264_A1097, BCB4264_A1964, BCB4264_A3339, BCB4264_A3663, BCB4264_A3884, BCB4264_A3950, BCB4264_A4732, BCB4264_A1228, BCB4264_A1833, BCB4264_A3951, BCB4264_A1123, BCB4264_A4634, MetaCyc_GI1K_920_MONOMER, MetaCyc_GI1K_1116_MONOMER, MetaCyc_GI1K_1967_MONOMER, MetaCyc_GI1K_3707_MONOMER, BCB4264_A2512, BCB4264_A2513, BCB4264_A4294, BCB4264_A4295, BCB4264_A4710, BCB4264_A4711